Alanine and aspartate metabolism in Bacillus cereus VD021
Subsystem of AGORA2 Bacillus cereus VD021, a genome-scale metabolic model of Bacillus cereus VD021, version 2.01. It holds 16 reactions and 36 genes.

1. Alanine glyoxylate aminotransferase (irreversible), EC 2.6.1.44
   L-alanine + glyoxylate => Glycine + Pyruvate  (cytosol)
   Genes: unknown gene and WP_016102015.1
   MetaNetX MNXR574

2. ala-L[c]:3-oxopropanoate aminotransferase, EC 2.6.1.18
   2-methyl-3-oxopropanoate + L-alanine <=> (S)-3-aminoisobutyric acid + Pyruvate  (cytosol)
   Genes: WP_016102085.1 or WP_016102268.1
   MetaNetX MNXR6030

3. L-alanine dehydrogenase, EC 1.4.1.1
   L-alanine + H2O + NAD+ => H+ + NADH + Ammonium + Pyruvate  (cytosol)
   Genes: 1053224.3.2892.peg or 1053224.3.4810.peg or 1053224.3.5164.peg

4. Alanine Racemase, EC 5.1.1.1
   L-alanine <=> D-alanine  (cytosol)
   Genes: 1053224.3.3535.peg or 1053224.3.6001.peg
   Rhea 20252; KEGG R00401; MetaNetX MNXR95693

5. D-alanine--D-alanine ligase (EC 6.3.2.4)
   2 D-alanine + ATP => ADP + D-Alanyl-D-alanine + H+ + phosphate  (cytosol)
   MetaNetX MNXR614

6. D-Amino acid dehydrogenase, EC 1.4.99.1
   D-alanine + FAD + H2O => FADH2 + Ammonium + Pyruvate  (cytosol)
   Genes: IIC_RS15640 or WP_016101924.1
   MetaNetX MNXR82105

7. D-Aspartate:2-oxoglutarate aminotransferase
   4-hydroxy-2-oxoglutarate(2-) + D-aspartate <=> erythro-4-hydroxy-L-glutamate(1-) + Oxaloacetate  (cytosol)
   Genes: WP_016102268.1 or WP_016102085.1

8. Aspartate Transaminase, EC 2.6.1.1
   2-Oxoglutarate + L-aspartate <=> L-glutamate + Oxaloacetate  (cytosol)
   Genes: 1053224.3.1419.peg or 1053224.3.1732.peg or 1053224.3.1833.peg or 1053224.3.2987.peg or 1053224.3.3058.peg or 1053224.3.3069.peg or 1053224.3.3616.peg or 1053224.3.3648.peg or 1053224.3.3653.peg or 1053224.3.5704.peg or 1053224.3.769.peg
   Rhea 21827; KEGG R00355; MetaNetX MNXR96079

9. N-Acetyl-L-Aspartate Amidohydrolase, EC 3.5.1.15
   N-acetyl-L-aspartate(2-) + H2O => Acetate + L-aspartate  (cytosol)
   Genes: IIC_RS17395
   MetaNetX MNXR101806

10. Argininosuccinate Synthase, EC 6.3.4.5
   L-aspartate + ATP + L-citrulline => AMP + N(omega)-(L-Arginino)succinate + H+ + Diphosphate  (cytosol)
   Genes: 1053224.3.5156_23.peg
   Rhea 10935; KEGG R01954; MetaNetX MNXR95949

11. Argininosuccinate Lyase, EC 4.3.2.1
   N(omega)-(L-Arginino)succinate <=> L-arginine + Fumarate  (cytosol)
   Genes: 1053224.3.5157_26.peg or 1053224.3.5710_25.peg or 1053224.3.960_26.peg
   Rhea 24023; KEGG R01086; MetaNetX MNXR95948

12. Asparagine Synthase (Glutamine-Hydrolysing), EC 6.3.5.4
   L-aspartate + ATP + L-glutamine + H2O => AMP + L-asparagine + L-glutamate + H+ + Diphosphate  (cytosol)
   Genes: 1053224.3.2244_11.peg or 1053224.3.3391_11.peg or 1053224.3.5474_11.peg
   Rhea 12231; KEGG R00578; MetaNetX MNXR96059

13. L-Asparagine Amidohydrolase / Cyanoamino Acid Metabolism / Nitrogen Metabolism Ec:3.5.1.1 Ec:3.5.1.38
   L-asparagine + H2O => L-aspartate + Ammonium  (cytosol)
   Genes: 1053224.3.1889_15.peg
   MetaNetX MNXR81754

14. asparagine synthetase, EC 6.3.1.1
   L-aspartate + ATP + Ammonium => AMP + L-asparagine + H+ + Diphosphate  (cytosol)
   Genes: 1053224.3.5526.peg
   MetaNetX MNXR81756

15. L Aspartate ammonia ligase ADP forming, irreversible
   L-aspartate + ATP + Ammonium => ADP + L-asparagine + H+ + phosphate  (cytosol)
   Genes: WP_016101460.1

16. L-aspartase, EC 4.3.1.1
   L-aspartate => Fumarate + Ammonium  (cytosol)
   Genes: IIC_RS27800 or WP_002012229.1 or WP_002091005.1 or IIC_RS14860
   Rhea 16604; KEGG R00490; MetaNetX MNXR96099